One subsystem of iJN1463 (areias03/tmCOM), a genome-scale metabolic model of an organism or community that the file does not name: 2 reactions.
The model file names no subsystems; reactions are grouped by the subsystem or pathway that their identifiers have in BiGG, VMH, KEGG or MetaCyc, so a group may be only a fragment of its pathway.

Boundary reactions, cytosol, both ways: Pre existent Polyhydroxyalkanoate granule; Peptide pqqA from Pseudomonas putida MWTKPAYTDLRIGFEVTMYFANR.

Subsystem: Intracellular source/sink